Path2Models BMID000000142172: Methane metabolism
Organism: Gluconobacter oxydans H24
25 reactions and 38 genes.
The model assigns no subsystems; reactions are grouped by the KEGG pathway of their KEGG reaction, so a group may be only a fragment of its pathway. Arrows are two-way because the pipeline did not curate directions.

1. D-fructose-1,6-bisphosphate D-glyceraldehyde-3-phosphate-lyase (glycerone-phosphate-forming) (MNXR2184_i), EC 4.1.2.13
   D-fructofuranose 1,6-bisphosphate(4-) ⇌ D-glyceraldehyde 3-phosphate + glycerone phosphate  (intracellular)
   Genes: B932_1314 or B932_1406

2. ATP:glycerone phosphotransferase (MNXR1537_i), EC 2.7.1.29
   H(+) + ADP + glycerone phosphate ⇌ ATP + glycerone  (intracellular)
   Genes: B932_2311 or B932_2974

3. D-Fructose-1,6-bisphosphate 1-phosphohydrolase (MNXR39683_i), EC 3.1.3.11
   H2O + D-fructofuranose 1,6-bisphosphate(4-) ⇌ beta-D-fructofuranose 6-phosphate(2-) + phosphate  (intracellular)
   Genes: B932_0522

4. ATP:D-fructose-6-phosphate 1-phosphotransferase (MNXR39694_i), EC 2.7.1.11
   H(+) + D-fructofuranose 1,6-bisphosphate(4-) + ADP ⇌ ATP + beta-D-fructofuranose 6-phosphate(2-)  (intracellular)
   Genes: B932_0522

5. Acetate:CoA ligase (AMP-forming) (MNXR453_i), EC 6.2.1.1
   diphosphate(3-) + AMP + acetyl-CoA(4-) ⇌ CoA + acetate + ATP  (intracellular)
   Genes: B932_3409

6. ATP:acetate phosphotransferase (MNXR390_i), EC 2.7.2.1, 2.7.2.15
   acetyl phosphate(2-) + ADP ⇌ acetate + ATP  (intracellular)
   Genes: B932_3032

7. 3-Phosphoserine:2-oxoglutarate aminotransferase (MNXR32268_i), EC 2.6.1.52
   2-oxoglutarate + O-phospho-L-serine ⇌ 3-phospho-hydroxypyruvate + L-glutamate  (intracellular)
   Genes: B932_1703

8. 3-Phospho-D-glycerate:NAD+ 2-oxidoreductase (MNXR4184_i), EC 1.1.1.95
   H(+) + NADH(2-) + 3-phospho-hydroxypyruvate ⇌ 3-phospho-D-glycerate + NAD(+)  (intracellular)
   Genes: B932_2460 or B932_3057

9. 2-Phospho-D-glycerate 2,3-phosphomutase (MNXR4195_i), EC 5.4.2.1, 5.4.2.4
   3-phospho-D-glycerate ⇌ 2-phospho-D-glycerate  (intracellular)
   Genes: B932_1198 or B932_1315 or B932_1789 or B932_2056

10. 2-phospho-D-glycerate hydro-lyase (phosphoenolpyruvate-forming) (MNXR1898_i), EC 4.2.1.11
   H2O + phosphoenolpyruvate ⇌ 2-phospho-D-glycerate  (intracellular)
   Genes: B932_1797 or B932_2721

11. D-Glycerate:NAD+ 2-oxidoreductase (MNXR2769_i), EC 1.1.1.26, 1.1.1.29, 1.1.1.79, 1.1.1.81
   H(+) + NADH(2-) + 3-hydroxypyruvate ⇌ D-glycerate + NAD(+)  (intracellular)
   Genes: B932_0662 or B932_1826 or B932_3357

12. Formaldehyde:NAD+ oxidoreductase (MNXR651_i), EC 1.2.1.22, 1.2.1.24, 1.2.1.3, 1.2.1.32, 1.2.1.46, 1.5.1.12
   H2O + formaldehyde + NAD(+) ⇌ 2 H(+) + NADH(2-) + formate  (intracellular)
   Genes: B932_0210

13. S-Formylglutathione hydrolase (MNXR4826_i), EC 3.1.2.12
   H2O + S-formylglutathionate(1-) ⇌ H(+) + formate + glutathione  (intracellular)
   Genes: B932_3500 or B932_3573

14. S-(hydroxymethyl)glutathione dehydrogenase (MNXR2062_i), EC 1.-.-.-, 1.1.1.284
   H(+) + NADH(2-) + S-formylglutathionate(1-) ⇌ S-(hydroxymethyl)glutathione(1-) + NAD(+)  (intracellular)
   Genes: B932_3501 or B932_3575

15. methanol:NAD+ oxidoreductase (MNXR640_i), EC 1.1.1.244
   H(+) + NADH(2-) + formaldehyde ⇌ methanol + NAD(+)  (intracellular)
   Genes: B932_0974 or B932_1047 or B932_2236 or B932_3307

16. Methanol:oxygen oxidereductase (MNXR10335_i), EC 1.1.3.13
   hydrogen peroxide + formaldehyde ⇌ methanol + dioxygen  (intracellular)
   Genes: B932_0974 or B932_1047 or B932_2236 or B932_3307

17. methanol:ferricytochrome-c oxidoreductase (MNXR14745_i), EC 1.1.2.7
   2 H(+) + 2 ferrocytochrome c + formaldehyde ⇌ methanol + 2 ferricytochrome c  (intracellular)
   Genes: B932_0974 or B932_1047 or B932_2236 or B932_3307

18. O-phospho-L-serine phosphohydrolase (MNXR4486_i), EC 3.1.3.2, 3.1.3.26, 3.1.3.3, 3.1.3.8
   H2O + O-phospho-L-serine ⇌ L-serine + phosphate  (intracellular)
   Genes: B932_1040

19. 5,10-Methylenetetrahydrofolate:glycine hydroxymethyltransferase (MNXR2619_i), EC 2.1.2.1
   (6R)-5,10-methylenetetrahydrofolate + H2O + glycine ⇌ L-serine + (6S)-5,6,7,8-tetrahydrofolate  (intracellular)
   Genes: B932_2687 or B932_1030

20. 5,10-methylenetetrahydromethanopterin:glycine hydroxymethyltransferase (MNXR18595_i), EC 2.1.2.-, 2.1.2.1
   H2O + glycine + 5,10-methylenetetrahydromethanopterin(3-) ⇌ L-serine + 5,6,7,8-tetrahydromethanopterin(3-)  (intracellular)
   Genes: B932_2687

21. L-Serine:glyoxylate aminotransferase (MNXR5465_i), EC 2.6.1.45
   L-serine + glyoxylate ⇌ glycine + 3-hydroxypyruvate  (intracellular)
   Genes: B932_2687

22. phosphate:oxaloacetate carboxy-lyase (adding phosphate;phosphoenolpyruvate-forming) (MNXR4381_i), EC 4.1.1.31
   H(+) + oxaloacetate + phosphate ⇌ CO(2) + H2O + phosphoenolpyruvate  (intracellular)
   Genes: B932_2419

23. sulfopyruvate carboxy-lyase (MNXR4878_i), EC 4.1.1.79
   H(+) + 3-sulfonatopyruvate(2-) ⇌ CO(2) + sulfoacetaldehyde  (intracellular)
   Genes: B932_3666

24. pyruvate:ferredoxin 2-oxidoreductase (CoA-acetylating) (MNXR56605_i), EC 1.2.7.-, 1.2.7.1
   H(+) + CO(2) + reduced ferredoxin + acetyl-CoA(4-) ⇌ CoA + oxidized ferredoxin + pyruvate  (intracellular)
   Genes: B932_2706 or B932_2707 or B932_2708 or B932_2709

25. ATP:pyruvate,water phosphotransferase (MNXR4414_i), EC 2.7.9.2
   H2O + pyruvate + ATP ⇌ 2 H(+) + AMP + phosphoenolpyruvate + phosphate  (intracellular)
   Genes: B932_2752